Cysteine and methionine metabolism in an organism or community that the file does not name
Subsystem of 1496.5997.PATRIC.KEGGprot.bhi (csbl/cdifficile_diet_interactions), a genome-scale metabolic model of an organism or community that the file does not name. It holds 26 reactions and 40 genes.
The model file names no subsystems; reactions are grouped by the subsystem or pathway that their identifiers have in BiGG, VMH, KEGG or MetaCyc, so a group may be only a fragment of its pathway.
Identifiers like cdf:CD630_32220 are KEGG genes, often of other species, which seem to stand in for this genome's matching genes.

1. L-Serine hydro-lyase (deaminating), EC 4.3.1.17
   L-Serine <=> Dehydroalanine + H2O  (cytosol)
   Genes: cdf:CD630_32220

2. L-Cystine L-Cysteine-Lyase (Deaminating), EC 4.4.1.1, 4.4.1.8
   L-Cystine + H2O <=> Thiocysteine + NH3 + Pyruvate  (cytosol)
   Genes: fpe:Ferpe_0257 or cdc:CD196_1806 or fmo:C4N19_07470 or cdf:CD630_34410 or cdf:CD630_27330 or cdf:CD630_26960 or cdf:CD630_24840

3. 3-Mercaptopyruvate:cyanide sulfurtransferase, EC 2.8.1.2
   Mercaptopyruvate + Sulfite <=> Pyruvate + H2S2O3  (cytosol)
   Genes: cdf:CD630_15350

4. Beta-cystathionase, EC 4.4.1.8
   (2R)-2-azaniumyl-4-{[(2R)-2-azaniumyl-2-carboxylatoethyl]sulfanyl}butanoate + H2O => NH3 + Pyruvate + Homocysteine  (cytosol)
   Genes: fpe:Ferpe_0257 or cdc:CD196_1806 or fmo:C4N19_07470 or cdf:CD630_34410 or cdf:CD630_27330 or cdf:CD630_26960 or cdf:CD630_24840

5. 5-Methyltetrahydrofolate:L-homocysteine S-methyltransferase, EC 2.1.1.13
   Homocysteine + 5-Methyltetrahydrofolate <=> L-Methionine + Tetrahydrofolate  (cytosol)
   Genes: cdf:CD630_35960 or eel:EUBELI_01383

6. 2-keto-4-methylthiobutyrate transamination, EC 2.6.1.5, 2.6.1.57
   4-methylthio 2-oxobutyrate + L-Glutamate <=> 2-Oxoglutarate + L-Methionine  (cytosol)
   Genes: cdf:CD630_23820 or mdv:C5Q96_00430

7. L-Cysteate:2-oxoglutarate aminotransferase, EC 2.6.1.1
   L-Cysteate + 2-Oxoglutarate <=> 3-Sulfopyruvate + L-Glutamate  (cytosol)
   Genes: cdf:CD630_01070 or cdf:CD630_13390 or pdc:CDIF630_03092

8. 3-Sulfino-L-Alanine:2-Oxoglutarate Aminotransferase, EC 2.6.1.1
   2-Oxoglutarate + 3-Sulfinoalanine <=> 3-Sulfinopyruvate + L-Glutamate  (cytosol)
   Genes: cdf:CD630_01070 or cdf:CD630_13390 or pdc:CDIF630_03092

9. Methionine Adenosyltransferase, EC 2.5.1.6
   H2O + ATP + L-Methionine => Phosphate + PPi + S-Adenosyl-L-methionine + H+  (cytosol)
   Genes: cdf:CD630_01300

10. DNA (cytosine-5-)-methyltransferase, EC 2.1.1.37
   DNA cytosine + S-Adenosyl-L-methionine <=> DNA 5-methylcytosine + S-Adenosyl-homocysteine + H+  (cytosol)
   Genes: kan:IMCC3317_00230 or gle:CJD39_08640 or dsw:QR90_05065 or rhey:FEE42_12115 or sgq:SGLAD_v1c04160 or rto:RTO_14860

11. ADENOSYLHOMOCYSTEINASE-RXN, EC 3.3.1.1
   H2O + S-Adenosyl-homocysteine <=> Homocysteine + Adenosine  (cytosol)
   Genes: prg:RB151_009590

12. S-Adenosyl-L-homocysteine homocysteinylribohydrolase, EC 3.2.2.9
   H2O + S-Adenosyl-homocysteine <=> S-Ribosylhomocysteine + Adenine  (cytosol)
   Genes: cdf:CD630_26110

13. 5'-methylthioadenosine nucleosidase, EC 3.2.2.16, 3.2.2.9
   H2O + 5-Methylthioadenosine <=> 5-Methylthio-D-ribose + Adenine  (cytosol)
   Genes: cdf:CD630_26110

14. S-(5-deoxy-D-ribos-5-yl)-L-homocysteine homocysteine-lyase[(4S)-4,5-dihydroxypentan-2,3-dione-forming], EC 4.4.1.21
   S-Ribosylhomocysteine => N-(3-Oxododecanoyl)homoserine lactone + Homocysteine  (cytosol)
   Genes: cdf:CD630_35980

15. Adenosylmethionine Decarboxylase, EC 4.1.1.50
   S-Adenosyl-L-methionine + H+ => CO2 + S-Adenosylmethioninamine  (cytosol)
   Genes: cdf:CD630_08890

16. Putrescine Aminopropyltransferase, EC 2.5.1.16
   S-Adenosylmethioninamine + Putrescine <=> 5-Methylthioadenosine + Spermidine + H+  (cytosol)
   Genes: cdf:CD630_08900

17. S-Adenosylmethioninamine:Spermidine 3-Aminopropyltransferase, EC 2.5.1.16, 2.5.1.22
   Spermine + H+ + 5-Methylthioadenosine <=> Spermidine + S-Adenosylmethioninamine  (cytosol)
   Genes: cdf:CD630_08900

18. L-Methionine methanethiol-lyase (deaminating), EC 4.4.1.11
   H2O + L-Methionine => MTTL + NH3 + 2-Oxobutyrate  (cytosol)
   Genes: cbi:CLJ_B0032 or cdf:CD630_35770

19. Serine Acetyltransferase, EC 2.3.1.30
   Acetyl-CoA + L-Serine <=> O-Acetyl-L-serine + CoA  (cytosol)
   Genes: bsym:CIT39_05030 or cdf:CD630_15950

20. Cysteine Synthase, EC 2.5.1.47, 2.5.1.65
   H2S + O-Acetyl-L-serine => Acetate + L-Cysteine  (cytosol)
   Genes: cdf:CD630_15940 or cdf:CD630_16650 or pfla:Pflav_073950

21. L-Cysteine Hydrogen-Sulfide-Lyase (Deaminating; Pyruvate-Forming), EC 4.1.99.1, 4.4.1.1, 4.4.1.28
   L-Cysteine + H2O => H2S + NH3 + Pyruvate + H+  (cytosol)
   Genes: mvu:Metvu_0638 or fpe:Ferpe_0257 or cdc:CD196_1806 or fmo:C4N19_07470 or cdf:CD630_34410 or cdf:CD630_27330 or cdf:CD630_26960 or cdf:CD630_24840

22. O-Acetyl-L-Homoserine:Hydrogen Sulfide S-(3-Amino-3-Carboxypropyl)Transferase, EC 2.5.1.49, 4.2.99.10
   H2S + O-Acetyl-L-homoserine => Acetate + Homocysteine  (cytosol)
   Genes: cdf:CD630_18250

23. Homoserine O-Succinyltransferase, EC 2.3.1.46
   L-Homoserine + Succinyl-CoA => O-Succinyl-L-homoserine + CoA  (cytosol)
   Genes: cdf:CD630_18260

24. Acetyl-CoA:L-homoserine O-acetyltransferase, EC 2.3.1.31
   Acetyl-CoA + L-Homoserine => O-Acetyl-L-homoserine + CoA  (cytosol)
   Genes: cdf:CD630_18260

25. 3-Sulfino-L-alanine 4-carboxy-lyase, EC 4.1.1.12
   3-Sulfinoalanine + H+ <=> Sulfur dioxide + L-Alanine  (cytosol)
   Genes: cdf:CD630_25150

26. 3-Mercaptolactate:NAD+ oxidoreductase, EC 1.1.1.27
   3-Mercaptolactate + NAD <=> NADH + H+ + Mercaptopyruvate  (cytosol)
   Genes: cdf:CD630_21640

Genes: kan:IMCC3317_00230, gle:CJD39_08640, dsw:QR90_05065, rhey:FEE42_12115, sgq:SGLAD_v1c04160, rto:RTO_14860, cdf:CD630_35960, eel:EUBELI_01383, cdf:CD630_08900, mvu:Metvu_0638, fpe:Ferpe_0257, cdc:CD196_1806, fmo:C4N19_07470, cdf:CD630_34410, cdf:CD630_27330, cdf:CD630_26960, cdf:CD630_24840, cdf:CD630_32220, prg:RB151_009590, bsym:CIT39_05030, cdf:CD630_15950, cdf:CD630_18260, cdf:CD630_25150, cdf:CD630_15940, cdf:CD630_16650, pfla:Pflav_073950, cdf:CD630_23820, mdv:C5Q96_00430, cdf:CD630_01300, cdf:CD630_35980, cbi:CLJ_B0032, cdf:CD630_35770, cdf:CD630_15350, cdf:CD630_08890, cdf:CD630_18250, cdf:CD630_21640, cdf:CD630_01070, cdf:CD630_13390, pdc:CDIF630_03092, cdf:CD630_26110